Biosynthesis of nucleotide sugars - Candidatus Arsenophonus lipoptenae
KEGG pathway asy01250
Organism: Candidatus Arsenophonus lipoptenae (Prokaryotes > Bacteria > Enterobacteria > Arsenophonus)
Derived from the reference map by orthology, which does not show that the pathway is active here.
Only part of this genome's gene assignments is listed here.
Class: Pathway map

## UDP-MurNAc biosynthesis, Fru-6P => UDP-MurNAc (module M00995, complete in this genome)
1) D-Fructose 6-phosphate => D-Glucosamine 6-phosphate. L-Glutamine + D-Fructose 6-phosphate <=> L-Glutamate + D-Glucosamine 6-phosphate (R00768, EC 2.6.1.16). Catalysed by glutamine---fructose-6-phosphate transaminase (isomerizing): glmS (AUT07_00354).
2) D-Glucosamine 6-phosphate => alpha-D-Glucosamine 1-phosphate. alpha-D-Glucosamine 1-phosphate <=> D-Glucosamine 6-phosphate (R02060, EC 5.4.2.10). Catalysed by phosphoglucosamine mutase: glmM (AUT07_00622).
3) alpha-D-Glucosamine 1-phosphate => N-Acetyl-alpha-D-glucosamine 1-phosphate. Acetyl-CoA + alpha-D-Glucosamine 1-phosphate <=> CoA + N-Acetyl-alpha-D-glucosamine 1-phosphate (R05332, EC 2.3.1.157). Catalysed by bifunctional UDP-N-acetylglucosamine pyrophosphorylase / glucosamine-1-phosphate N-acetyltransferase: glmU (AUT07_00355).
4) N-Acetyl-alpha-D-glucosamine 1-phosphate => UDP-N-acetyl-alpha-D-glucosamine. UTP + N-Acetyl-alpha-D-glucosamine 1-phosphate <=> Diphosphate + UDP-N-acetyl-alpha-D-glucosamine (R00416, EC 2.7.7.23). Catalysed by bifunctional UDP-N-acetylglucosamine pyrophosphorylase / glucosamine-1-phosphate N-acetyltransferase: glmU.
5) UDP-N-acetyl-alpha-D-glucosamine => UDP-N-acetyl-3-(1-carboxyvinyl)-D-glucosamine. Phosphoenolpyruvate + UDP-N-acetyl-alpha-D-glucosamine <=> UDP-N-acetyl-3-(1-carboxyvinyl)-D-glucosamine + Orthophosphate (R00660, EC 2.5.1.7). Catalysed by UDP-N-acetylglucosamine 1-carboxyvinyltransferase: murA (AUT07_00437).
6) UDP-N-acetyl-3-(1-carboxyvinyl)-D-glucosamine => UDP-N-acetylmuramate. UDP-N-acetylmuramate + NAD+ <=> UDP-N-acetyl-3-(1-carboxyvinyl)-D-glucosamine + NADH + H+ (R03191, EC 1.3.1.98). Catalysed by UDP-N-acetylmuramate dehydrogenase: murB (AUT07_00357). Alternatively: UDP-N-acetylmuramate + NADP+ <=> UDP-N-acetyl-3-(1-carboxyvinyl)-D-glucosamine + NADPH + H+ (R03192, EC 1.3.1.98). Catalysed by UDP-N-acetylmuramate dehydrogenase: murB.

## ADP-LDmanHep biosynthesis, sedoheptulose-7P => ADP-LDmanHep (module M00064, complete in this genome)
1) Sedoheptulose 7-phosphate <=> D-glycero-beta-D-manno-Heptose 7-phosphate (R05645, EC 5.3.1.28). Catalysed by D-sedoheptulose 7-phosphate isomerase: gmhA (AUT07_00538).
2) D-glycero-beta-D-manno-Heptose 7-phosphate => D-glycero-beta-D-manno-Heptose 1,7-bisphosphate. ATP + D-glycero-beta-D-manno-Heptose 7-phosphate <=> ADP + D-glycero-beta-D-manno-Heptose 1,7-bisphosphate (R05646, EC 2.7.1.167). Catalysed by D-beta-D-heptose 7-phosphate kinase / D-beta-D-heptose 1-phosphate adenosyltransferase: hldE (AUT07_00449).
3) D-glycero-beta-D-manno-Heptose 1,7-bisphosphate => D-glycero-beta-D-manno-Heptose 1-phosphate. D-glycero-beta-D-manno-Heptose 1,7-bisphosphate + H2O <=> D-glycero-beta-D-manno-Heptose 1-phosphate + Orthophosphate (R05647, EC 3.1.3.82). Catalysed by D-glycero-D-manno-heptose 1,7-bisphosphate phosphatase: gmhB (AUT07_00387).
4) D-glycero-beta-D-manno-Heptose 1-phosphate => ADP-D-glycero-beta-D-manno-heptose. ATP + D-glycero-beta-D-manno-Heptose 1-phosphate <=> Diphosphate + ADP-D-glycero-beta-D-manno-heptose (R05644, EC 2.7.7.70). Catalysed by D-beta-D-heptose 7-phosphate kinase / D-beta-D-heptose 1-phosphate adenosyltransferase: hldE.
5) ADP-D-glycero-beta-D-manno-heptose <=> ADP-L-glycero-beta-D-manno-heptose (R05176, EC 5.1.3.20). Catalysed by ADP-L-glycero-D-manno-heptose 6-epimerase: hldD (AUT07_00135).

## CMP-KDO biosynthesis, ribulose-5P => CMP-KDO (module M00063, complete in this genome)
1) D-Ribulose 5-phosphate => D-Arabinose 5-phosphate. D-Arabinose 5-phosphate <=> D-Ribulose 5-phosphate (R01530, EC 5.3.1.13). Catalysed by arabinose-5-phosphate isomerase: kdsD (AUT07_00435).
2) D-Arabinose 5-phosphate => 3-Deoxy-D-manno-octulosonate 8-phosphate. 3-Deoxy-D-manno-octulosonate 8-phosphate + Orthophosphate <=> Phosphoenolpyruvate + D-Arabinose 5-phosphate + H2O (R03254, EC 2.5.1.55). Catalysed by 2-dehydro-3-deoxyphosphooctonate aldolase (KDO 8-P synthase): kdsA (AUT07_00523).
3) 3-Deoxy-D-manno-octulosonate 8-phosphate => 3-Deoxy-D-manno-octulosonate. 3-Deoxy-D-manno-octulosonate 8-phosphate + H2O <=> 3-Deoxy-D-manno-octulosonate + Orthophosphate (R03350, EC 3.1.3.45). Catalysed by 3-deoxy-D-manno-octulosonate 8-phosphate phosphatase (KDO 8-P phosphatase): kdsC (AUT07_00434).
4) 3-Deoxy-D-manno-octulosonate => CMP-3-deoxy-D-manno-octulosonate. CTP + 3-Deoxy-D-manno-octulosonate <=> Diphosphate + CMP-3-deoxy-D-manno-octulosonate (R03351, EC 2.7.7.38). Catalysed by 3-deoxy-manno-octulosonate cytidylyltransferase (CMP-KDO synthetase): kdsB (AUT07_00563).

## UDP-L-FucNAc biosynthesis, UDP-GlcNAc => UDP-L-FucNAc (module M00923, complete in this genome)
1) UDP-N-acetyl-alpha-D-glucosamine => UDP-2-acetamido-2,6-dideoxy-beta-L-arabino-hexos-4-ulose. UDP-N-acetyl-alpha-D-glucosamine <=> UDP-2-acetamido-2,6-dideoxy-beta-L-arabino-hexos-4-ulose + H2O (R09697, EC 4.2.1.115). Catalysed by UDP-N-acetylglucosamine 4,6-dehydratase: capD (AUT07_00148).
2) UDP-2-acetamido-2,6-dideoxy-beta-L-arabino-hexos-4-ulose <=> UDP-2-acetamido-2,6-dideoxy-beta-L-lyxo-4-hexulose (R12553, EC 1.1.1.367). Catalysed by UDP-2-acetamido-2,6-beta-L-arabino-hexul-4-ose reductase: fcl (AUT07_00149).
3) UDP-2-acetamido-2,6-dideoxy-beta-L-lyxo-4-hexulose => UDP-2-acetamido-2,6-dideoxy-beta-L-talose. UDP-2-acetamido-2,6-dideoxy-beta-L-lyxo-4-hexulose + NADPH + H+ <=> UDP-2-acetamido-2,6-dideoxy-beta-L-talose + NADP+ (R12552, EC 1.1.1.367). Catalysed by UDP-2-acetamido-2,6-beta-L-arabino-hexul-4-ose reductase: fcl.
4) UDP-2-acetamido-2,6-dideoxy-beta-L-talose <=> UDP-N-acetyl-beta-L-fucosamine (R10676, EC 5.1.3.28). Catalysed by UDP-N-acetyl-L-fucosamine synthase: wbpI (AUT07_00150).

## UDP-Glc biosynthesis, Glc => UDP-Glc (module M00549, partly present)
1) alpha-D-Glucose => alpha-D-Glucose 6-phosphate. Reaction R01786 or R02189.
2) alpha-D-Glucose 6-phosphate => D-Glucose 1-phosphate. D-Glucose 1-phosphate <=> alpha-D-Glucose 6-phosphate (R00959, EC 5.4.2.2). Catalysed by phosphoglucomutase: pgm (AUT07_00458).
3) D-Glucose 1-phosphate => UDP-glucose. UTP + D-Glucose 1-phosphate <=> Diphosphate + UDP-glucose (R00289, EC 2.7.7.9). Catalysed by UTP--glucose-1-phosphate uridylyltransferase: galU (AUT07_00061).

## GDP-DDmanHep biosynthesis, sedoheptulose-7P => GDP-DDmanHep (module M01028, partly present)
1) Sedoheptulose 7-phosphate <=> D-glycero-alpha-D-manno-Heptose 7-phosphate (R09769, EC 5.3.1.28). Catalysed by D-sedoheptulose 7-phosphate isomerase: gmhA.
2) D-glycero-alpha-D-manno-Heptose 7-phosphate => D-glycero-alpha-D-manno-Heptose 1,7-bisphosphate. Reaction R09770.
3) D-glycero-alpha-D-manno-Heptose 1,7-bisphosphate => D-glycero-alpha-D-manno-Heptose 1-phosphate. D-glycero-alpha-D-manno-Heptose 1,7-bisphosphate + H2O <=> D-glycero-alpha-D-manno-Heptose 1-phosphate + Orthophosphate (R09771, EC 3.1.3.83). Catalysed by D-glycero-D-manno-heptose 1,7-bisphosphate phosphatase: gmhB.
4) D-glycero-alpha-D-manno-Heptose 1-phosphate => GDP-D-glycero-alpha-D-manno-heptose. Reaction R09772.

## Further reactions
- UDP-glucose <=> UDP-alpha-D-galactose (R00291, EC 5.1.3.2). Catalysed by UDP-glucose 4-epimerase: galE (AUT07_00107).
- alpha-D-Glucose 6-phosphate <=> D-Fructose 6-phosphate (R13199, EC 5.3.1.9). Catalysed by glucose-6-phosphate isomerase: pgi (AUT07_00640).

## Modules complete in this genome
- CMP-KDO biosynthesis, ribulose-5P => CMP-KDO (M00063)
- ADP-LDmanHep biosynthesis, sedoheptulose-7P => ADP-LDmanHep (M00064)
- UDP-L-FucNAc biosynthesis, UDP-GlcNAc => UDP-L-FucNAc (M00923)
- UDP-GlcNAc biosynthesis, prokaryotes, Fru-6P => UDP-GlcNAc (M00909)
- UDP-MurNAc biosynthesis, Fru-6P => UDP-MurNAc (M00995)
